Glycolysis / Gluconeogenesis in Pantoea dispersa
Subsystem of Pantoea.dispersa_20_model (LanCong07/maize), a genome-scale metabolic model of Pantoea dispersa. It holds 3 reactions.
The model file names no subsystems; reactions are grouped by the subsystem or pathway that their identifiers have in BiGG, VMH, KEGG or MetaCyc, so a group may be only a fragment of its pathway.

reaction | equation | compartment | EC | gene rule | PMID
ALCD2y: Alcohol dehydrogenase (ethanol, NADP) | Ethanol + NADP+ <-> Acetaldehyde + H+ + NADPH | cytosol | 1.1.1.1, 1.1.1.184, 1.1.1.2, 1.1.1.21, 1.1.1.71 | - | -
F6PA: Fructose 6-phosphate aldolase | D-Fructose 6-phosphate <-> Dihydroxyacetone + Glyceraldehyde 3-phosphate | cytosol | 4.1.2 | - | -
TPI: Triose-phosphate isomerase | Dihydroxyacetone phosphate <-> Glyceraldehyde 3-phosphate | cytosol | 5.3.1.1 | - | -